A KEGG organism pathway
Organism: Endosymbiont of Bathymodiolus septemdierum (Prokaryotes > Bacteria > other Gammaproteobacteria > unclassified Gammaproteobacteria)
Projected from a reference pathway through KEGG orthologs, so not all of it need apply to this organism.

Reactions
L-Leucine <=> 4-Methyl-2-oxopentanoate. L-Leucine + 2-Oxoglutarate <=> 4-Methyl-2-oxopentanoate + L-Glutamate (R01090, EC 2.6.1.42). Catalysed by branched-chain amino acid aminotransferase: ilvE (BSEPE_0849).
Enzyme N6-(dihydrolipoyl)lysine => Enzyme N6-(lipoyl)lysine. Enzyme N6-(dihydrolipoyl)lysine + NAD+ <=> Enzyme N6-(lipoyl)lysine + NADH + H+ (R07618, EC 1.8.1.4). Catalysed by dihydrolipoyl dehydrogenase: pdhD (BSEPE_0168).
L-Valine <=> 3-Methyl-2-oxobutanoic acid. L-Valine + 2-Oxoglutarate <=> 3-Methyl-2-oxobutanoic acid + L-Glutamate (R01214, EC 2.6.1.42). Catalysed by branched-chain amino acid aminotransferase: ilvE.
L-Isoleucine <=> (S)-3-Methyl-2-oxopentanoic acid. L-Isoleucine + 2-Oxoglutarate <=> (S)-3-Methyl-2-oxopentanoic acid + L-Glutamate (R02199, EC 2.6.1.42). Catalysed by branched-chain amino acid aminotransferase: ilvE.

The pathway described above: Valine, leucine and isoleucine degradation - Endosymbiont of Bathymodiolus septemdierum
KEGG pathway ebh00280
Class: Metabolism > Amino acid metabolism
